Pathway: Biotin metabolism - Bacillus thuringiensis serovar finitimus YBT-020
KEGG pathway btf00780
Organism: Bacillus thuringiensis serovar finitimus YBT-020 (Prokaryotes > Bacteria > Bacilli > Bacillus)
Derived from the reference map by orthology, which does not show that the pathway is active here.
Class: Metabolism > Metabolism of cofactors and vitamins

[Pimeloyl-ACP biosynthesis, BioC-BioH pathway, malonyl-ACP => pimeloyl-ACP (module M00572, complete in this genome)]
Step 1: Malonyl-[acyl-carrier protein] => Malonyl-[acp] methyl ester. S-Adenosyl-L-methionine + Malonyl-[acyl-carrier protein] <=> S-Adenosyl-L-homocysteine + Malonyl-[acp] methyl ester (R09543, EC 2.1.1.197). Catalysed by malonyl-CoA O-methyltransferase: YBT020_20275.
Step 2: Malonyl-[acp] methyl ester => 3-Ketoglutaryl-[acp] methyl ester. Malonyl-[acp] methyl ester + Malonyl-[acyl-carrier protein] <=> 3-Ketoglutaryl-[acp] methyl ester + CO2 + Acyl-carrier protein (R10115, EC 2.3.1.179). Catalysed by 3-oxoacyl-[acyl-carrier-protein] synthase II: YBT020_05285, YBT020_06550, YBT020_25605.
Step 3: 3-Ketoglutaryl-[acp] methyl ester => 3-Hydroxyglutaryl-[acp] methyl ester. 3-Ketoglutaryl-[acp] methyl ester + NADPH + H+ <=> 3-Hydroxyglutaryl-[acp] methyl ester + NADP+ (R10116, EC 1.1.1.100). Catalysed by 3-oxoacyl-[acyl-carrier protein] reductase: YBT020_16420, fabG (YBT020_17410), fabG (YBT020_18560), fabG (YBT020_18900), fabG (YBT020_22750), YBT020_25530.
Step 4: 3-Hydroxyglutaryl-[acp] methyl ester => Enoylglutaryl-[acp] methyl ester. 3-Hydroxyglutaryl-[acp] methyl ester <=> Enoylglutaryl-[acp] methyl ester + H2O (R10117, EC 4.2.1.59). Catalysed by 3-hydroxyacyl-[acyl-carrier-protein] dehydratase: YBT020_14490, fabZ (YBT020_26320).
Step 5: Enoylglutaryl-[acp] methyl ester => Glutaryl-[acp] methyl ester. Enoylglutaryl-[acp] methyl ester + NADPH + H+ <=> Glutaryl-[acp] methyl ester + NADP+ (R10118, EC 1.3.1.10). Catalysed by enoyl-[acyl-carrier protein] reductase I: YBT020_06755.
Step 6: Glutaryl-[acp] methyl ester => 3-Ketopimeloyl-[acp] methyl ester. Glutaryl-[acp] methyl ester + Malonyl-[acyl-carrier protein] <=> 3-Ketopimeloyl-[acp] methyl ester + CO2 + Acyl-carrier protein (R10119, EC 2.3.1.179). Catalysed by 3-oxoacyl-[acyl-carrier-protein] synthase II: YBT020_05285, YBT020_06550, YBT020_25605.
Step 7: 3-Ketopimeloyl-[acp] methyl ester => 3-Hydroxypimeloyl-[acp] methyl ester. 3-Ketopimeloyl-[acp] methyl ester + NADPH + H+ <=> 3-Hydroxypimeloyl-[acp] methyl ester + NADP+ (R10120, EC 1.1.1.100). Catalysed by 3-oxoacyl-[acyl-carrier protein] reductase: YBT020_16420, fabG, YBT020_25530.
Step 8: 3-Hydroxypimeloyl-[acp] methyl ester => Enoylpimeloyl-[acp] methyl ester. 3-Hydroxypimeloyl-[acp] methyl ester <=> Enoylpimeloyl-[acp] methyl ester + H2O (R10121, EC 4.2.1.59). Catalysed by 3-hydroxyacyl-[acyl-carrier-protein] dehydratase: YBT020_14490, fabZ.
Step 9: Enoylpimeloyl-[acp] methyl ester => Pimeloyl-[acyl-carrier protein] methyl ester. Enoylpimeloyl-[acp] methyl ester + NADPH + H+ <=> Pimeloyl-[acyl-carrier protein] methyl ester + NADP+ (R10122, EC 1.3.1.10). Catalysed by enoyl-[acyl-carrier protein] reductase I: YBT020_06755.
Step 10: Pimeloyl-[acyl-carrier protein] methyl ester => Pimeloyl-[acyl-carrier protein]. Pimeloyl-[acyl-carrier protein] methyl ester + H2O <=> Pimeloyl-[acyl-carrier protein] + Methanol (R09725, EC 3.1.1.85). Catalysed by pimeloyl-[acyl-carrier protein] methyl ester esterase: YBT020_20280.

[Biotin biosynthesis, pimeloyl-ACP/CoA => biotin (module M00123, complete in this genome)]
Step 1: Pimeloyl-[acyl-carrier protein] => 8-Amino-7-oxononanoate. Pimeloyl-[acyl-carrier protein] + L-Alanine <=> 8-Amino-7-oxononanoate + Acyl-carrier protein + CO2 (R10124, EC 2.3.1.47). Catalysed by 8-amino-7-oxononanoate synthase: YBT020_20285.
Step 2: New starting compound: Pimeloyl-CoA => 8-Amino-7-oxononanoate. Pimeloyl-CoA + L-Alanine <=> 8-Amino-7-oxononanoate + CoA + CO2 (R03210, EC 2.3.1.47). Catalysed by 8-amino-7-oxononanoate synthase: YBT020_20285.
Step 3: 8-Amino-7-oxononanoate => 7,8-Diaminononanoate. S-Adenosyl-L-methionine + 8-Amino-7-oxononanoate <=> S-Adenosyl-4-methylthio-2-oxobutanoate + 7,8-Diaminononanoate (R03231, EC 2.6.1.62). Catalysed by adenosylmethionine---8-amino-7-oxononanoate aminotransferase: YBT020_20295.
Step 4: 7,8-Diaminononanoate => Dethiobiotin. ATP + 7,8-Diaminononanoate + CO2 <=> ADP + Orthophosphate + Dethiobiotin (R03182, EC 6.3.3.3). Catalysed by dethiobiotin synthetase: bioD (YBT020_20290).
Step 5: Dethiobiotin => Biotin. Dethiobiotin + Sulfur donor + 2 S-Adenosyl-L-methionine + 2 e- + 2 H+ <=> Biotin + 2 L-Methionine + 2 5'-Deoxyadenosine (R01078, EC 2.8.1.6). Catalysed by biotin synthase: YBT020_20270.

[Further reactions]
8-Amino-7-(carboxyamino)nonanoate => Dethiobiotin. 8-Amino-7-(carboxyamino)nonanoate + ATP <=> Dethiobiotin + ADP + Orthophosphate (R12934, EC 6.3.3.3). Catalysed by dethiobiotin synthetase: bioD.
Biotin => Biotinyl-5'-AMP. ATP + Biotin <=> Diphosphate + Biotinyl-5'-AMP (R01074, EC 6.3.4.15). Catalysed by BirA family transcriptional regulator, biotin operon repressor / biotin---[acetyl-CoA-carboxylase] ligase: YBT020_08335.
Biotinyl-5'-AMP => Holo-[carboxylase]. Biotinyl-5'-AMP + Apo-[carboxylase] <=> AMP + Holo-[carboxylase] (R05145, EC 6.3.4.15). Catalysed by BirA family transcriptional regulator, biotin operon repressor / biotin---[acetyl-CoA-carboxylase] ligase: YBT020_08335.

[Modules complete in this genome]
Biotin biosynthesis, pimeloyl-ACP/CoA => biotin (M00123)
Pimeloyl-ACP biosynthesis, BioC-BioH pathway, malonyl-ACP => pimeloyl-ACP (M00572)
